Pathway: ABC transporters - Escherichia coli O145:H28 RM13514 (EHEC)
KEGG pathway ecoo02010
Organism: Escherichia coli O145:H28 RM13514 (EHEC) (Prokaryotes > Bacteria > Enterobacteria > Escherichia)
Projected from a reference pathway through KEGG orthologs, so not all of it need apply to this organism.
Class: Environmental Information Processing > Membrane transport

The ATP-binding cassette (ABC) transporters form one of the largest known protein families, and are widespread in bacteria, archaea, and eukaryotes. They couple ATP hydrolysis to active transport of a wide variety of substrates such as ions, sugars, lipids, sterols, peptides, proteins, and drugs. The structure of a prokaryotic ABC transporter usually consists of three components; typically two integral membrane proteins each having six transmembrane segments, two peripheral proteins that bind and hydrolyze ATP, and a periplasmic (or lipoprotein) substrate-binding protein. Many of the genes for the three components form operons as in fact observed in many bacterial and archaeal genomes. On the other hand, in a typical eukaryotic ABC transporter, the membrane spanning protein and the ATP-binding protein are fused, forming a multi-domain protein with the membrane-spanning domain (MSD) and the nucleotide-binding domain (NBD).

Interactions and regulation (reference wiring, genes placed by orthology)
- Sulfate/Thiosulfate is linked to the complex of cysA + cysW + cysU + cysP (relation type not given).
- Orthophosphate is linked to the complex of pstB + pstA + pstC + pstS_2 (relation type not given).
- L-Lysine/L-Arginine/L-Ornithine is linked to the complex of argT + hisQ + hisM + hisP (relation type not given).
- L-Glutamine is linked to the complex of glnQ + glnP + glnH (relation type not given).
- Orthophosphoric monoester is linked to the complex of phnC + phnE + phnD (relation type not given).
- L-Histidine is linked to the complex of hisP + hisQ + hisM + hisJ (relation type not given).
- Taurine is linked to the complex of tauB + tauC + tauA (relation type not given).
- Alkanesulfonate is linked to the complex of ssuB + ssuC + ycbO (relation type not given).
- L-Arginine is linked to the complex of artP + artQ + artM + artI + artJ (relation type not given).
- L-Glutamate/L-Aspartate is linked to the complex of gltL + gltJ + gltK + ybeJ (relation type not given).
- Spermidine/Putrescine is linked to the complex of potA + potB + potC + potD (relation type not given).
- Thiamine is linked to the complex of thiQ + thiP + tbpA (relation type not given).
- Fe3+ is linked to the complex of fpbC + afuB + afuA (relation type not given).
- Molybdate is linked to the complex of modF + modC + modB + modA (relation type not given).
- L-Cystine is linked to the complex of yecC + yecS + fliY (relation type not given).
- L-Amino acid is linked to the complex of yhdZ + yhdY + yhdX + yhdW (relation type not given).
- Lipoprotein is linked to the complex of lolD + lolC/lolE (relation type not given).
- Putrescine is linked to the complex of potI + potG + potF + potH (relation type not given).
- Lipopolysaccharide is linked to the complex of yhbG + yghP2/yjgQ + yghP1/yjgP (relation type not given).
- Heme is linked to the complex of ccmA + ccmB + ccmC (relation type not given).
- Maltose/Maltodextrin is linked to the complex of malK/ycjV + malG + malF + malE (relation type not given).
- Betaine/Choline/L-Proline is linked to the complex of proV + proW + proX (relation type not given).
- Betaine/Choline/L-Proline is linked to the complex of yehX + yehW/yehY + yehZ (relation type not given).
- Galactose oligosaccharide/Cyclomaltodextrin/Maltodextrin is linked to malK/ycjV (relation type not given).
- L-Valine/L-Leucine/L-Isoleucine is linked to the complex of livF + livG + livM + livH + livK/livJ (relation type not given).
- Melibiose/Raffinose/Isomaltotriose is linked to ycjV (relation type not given).
- Mannitol/D-Sorbitol is linked to malK/ycjV (relation type not given).
- D-Methionine is linked to the complex of metN + yaeE + metQ/nlpA (relation type not given).
- Sucrose/Maltose/alpha,alpha-Trehalose is linked to ycjV (relation type not given).
- Oligopeptide is linked to the complex of oppF + oppD + oppC + oppB + oppA/mppA (relation type not given).
- Dipeptide/Heme/5-Aminolevulinate is linked to the complex of dppF_2 + dppD_2 + dppC_2 + dppB_2 + dppA (relation type not given).
- alpha,alpha-Trehalose/Maltose is linked to malK (relation type not given).
- Glutathione is linked to the complex of ECRM13514_0906 [gsiA] + ECRM13514_0909 [gsiD] + ECRM13514_0908 [gsiC] + Dipeptide-binding ABC transporter (relation type not given).
- Nickel(2+) is linked to the complex of nikE + nikD + nikC + nikB + nikA (relation type not given).
- Cellobiose is linked to ycjV (relation type not given).
- alpha-1,5-L-Arabinobiose/alpha-1,5-L-Arabinotriose/alpha-1,5-L-Arabinotetraose is linked to ycjV (relation type not given).
- Chitobiose is linked to ycjV (relation type not given).
- Fe(III)dicitrate is linked to the complex of fecB + fecC + fecE + fecD (relation type not given).
- Phospholipid is linked to the complex of yrbF + yrbE + yrbC + yrbD + yrbB (relation type not given).
- Vitamin B12 is linked to the complex of btuD + btuC + yadT (relation type not given).
- Coelichelin/Fe-enterobactin is linked to the complex of fepB + fepD + fepC + fepG (relation type not given).
- Fe(III)hydroxamate is linked to the complex of fhuD + fhuB + fhuC (relation type not given).
- D-Glucose/D-Mannose is linked to ycjV (relation type not given).
- Zinc cation is linked to the complex of znuC + znuB + znuA (relation type not given).
- L-Arabinose is linked to the complex of araG + araH + araF (relation type not given).
- Methyl beta-D-galactoside is linked to the complex of mglA + mglC + mglB (relation type not given).
- D-Xylose is linked to the complex of xylG + xylH + xylF (relation type not given).
- AI-2/D-Ribose/D-Xylose is linked to the complex of rbsA/rbsA_2 + rbsC/rbsC_2 + rbsB/rbsB_2 (relation type not given).
- D-Galactofuranose is linked to the complex of ytfQ + ECRM13514_5492 [ytfR] + ytfT/yjfF (relation type not given).
- AI-2 is linked to the complex of ECRM13514_1878 [lsrA] + lsrD + lsrC + lsrB (relation type not given).
- Biotin is linked to the complex of ECRM13514_3808 [ecfT] + ECRM13514_3809 [ecfA1] + ECRM13514_3810 [ecfA2] (relation type not given).
- sn-Glycerol 3-phosphate is linked to the complex of ugpC + ugpE + ugpA + ugpB (relation type not given).

Genes
- cysP (ECRM13514_3250): Sulfate and thiosulfate binding protein CysP [K02048]
- sbp (ECRM13514_5031): Sulfate-binding protein Sbp [K23163]
- cysU (ECRM13514_3249): Sulfate transport system permease protein CysU [K02046]
- cysW (ECRM13514_3248): Sulfate transport system permease protein CysW [K02047]
- cysA (ECRM13514_3247): Sulfate and thiosulfate import ATP-binding protein CysA [K02045; EC 7.3.2.3]
- tauA (ECRM13514_0482): Taurine-binding periplasmic protein TauA [K15551]
- tauC (ECRM13514_0480): Taurine transport system permease protein TauC [K15552]
- tauB (ECRM13514_0481): Taurine transport ATP-binding protein TauB [K10831; EC 7.6.2.7]
- ycbO (ECRM13514_1043): Alkanesulfonates-binding protein [K15553]
- ssuC (ECRM13514_1041): Alkanesulfonates transport system permease protein [K15554]
- ssuB (ECRM13514_1040): Alkanesulfonates ABC transporter ATP-binding protein / Sulfonate ABC transporter, ATP-binding subunit SsuB [K15555; EC 7.6.2.14]
- modA (ECRM13514_0787): Molybdenum ABC transporter, periplasmic molybdenum-binding protein ModA [K02020]
- modB (ECRM13514_0788): Molybdenum transport system permease protein ModB [K02018]
- modC (ECRM13514_0789): Molybdenum transport ATP-binding protein ModC [K02017; EC 7.3.2.5]
- modF (ECRM13514_0784): Putative molybdenum transport ATP-binding protein modF [K05776]
- afuA (ECRM13514_0486): Ferric iron ABC transporter, iron-binding protein [K02012]
- afuB (ECRM13514_0487): Ferric iron ABC transporter, permease protein [K02011]
- fpbC (ECRM13514_0488): ABC transporter ATP-binding protein [K02010; EC 7.2.2.7]
- tbpA (ECRM13514_0070): Thiamin ABC transporter, substrate-binding component [K02064]
- thiP (ECRM13514_0069): Thiamin ABC transporter, transmembrane component [K02063]
- thiQ (ECRM13514_0068): Thiamin ABC transporter, ATPase component / Thiamine transport ATP-binding protein thiQ [K02062; EC 7.6.2.15]
- potD (ECRM13514_1414): ABC transporter, periplasmic spermidine putrescine-binding protein PotD [K11069]
- potC (ECRM13514_1415): Spermidine Putrescine ABC transporter permease component potC [K11070]
- potB (ECRM13514_1478): Spermidine Putrescine ABC transporter permease component PotB [K11071]
- potA (ECRM13514_1479): Putrescine transport ATP-binding protein PotA [K11072; EC 7.6.2.11]
- potF (ECRM13514_0934): Putrescine ABC transporter putrescine-binding protein PotF [K11073]
- potI (ECRM13514_0937): Putrescine transport system permease protein PotI [K11074]
- potH (ECRM13514_0936): Putrescine transport system permease protein PotH [K11075]
- potG (ECRM13514_0935): Putrescine transport ATP-binding protein PotG [K11076; EC 7.6.2.16]
- proX (ECRM13514_3519): L-proline glycine betaine binding ABC transporter protein ProX [K02002]
- proW (ECRM13514_3518): L-proline glycine betaine ABC transport system permease protein ProW [K02001]
- proV (ECRM13514_3517): L-proline glycine betaine ABC transport system permease protein ProV [K02000; EC 7.6.2.9]
- yehZ (ECRM13514_2894): Osmoprotectant ABC transporter binding protein YehZ [K05845]
- yehW (ECRM13514_2891): Osmoprotectant ABC transporter inner membrane protein YehW [K05846]
- yehY (ECRM13514_2893): Osmoprotectant ABC transporter permease protein YehY [K05846]
- yehX (ECRM13514_2892): Osmoprotectant ABC transporter ATP-binding subunit YehX [K05847; EC 7.6.2.9]
- malE (ECRM13514_5169): Maltose/maltodextrin ABC transporter, substrate binding periplasmic protein MalE [K10108]
- malF (ECRM13514_5168): Maltose/maltodextrin ABC transporter, permease protein MalF [K10109]
- malG (ECRM13514_5167): Maltose/maltodextrin ABC transporter, permease protein MalG [K10110]
- malK (ECRM13514_5170): Maltose/maltodextrin transport ATP-binding protein MalK [K10111; EC 7.5.2.-]
- ycjV (ECRM13514_1746): Multiple sugar ABC transporter, ATP-binding protein [K10112; EC 7.5.2.-]
- yphF (ECRM13514_3374): putative sugar ABC transport system, periplasmic binding protein YphF precursor [K23545]
- yphE (ECRM13514_3373): putative sugar ABC transport system, ATP-binding protein YphE [K23547]
- yrbC (ECRM13514_4151): putative ABC transporter, auxiliary component YrbC [K07323]
- yrbD (ECRM13514_4152): putative ABC transporter, periplasmic component YrbD [K02067]
- yrbE (ECRM13514_4153): putative ABC transporter, permease component YrbE [K02066]
- yrbB (ECRM13514_4150): Uncharacterized protein YrbB [K07122]
- yrbF (ECRM13514_4154): putative ABC transporter, ATP-binding protein YrbF [K02065]
- rbsB (ECRM13514_4813): Ribose ABC transport system, periplasmic ribose-binding protein RbsB [K10439]
- rbsB_2 (ECRM13514_5301): product: Ribose ABC transport system, periplasmic ribose-binding protein RbsB [K10439]
- rbsC (ECRM13514_4812): Ribose ABC transport system, permease protein RbsC [K10440]
- rbsC_2 (ECRM13514_5302): Ribose ABC transport system, permease protein RbsC [K10440]
- rbsA (ECRM13514_4811): Ribose ABC transport system, ATP-binding protein RbsA [K10441; EC 7.5.2.7]
- rbsA_2 (ECRM13514_5303): Ribose ABC transport system, ATP-binding protein RbsA [K10441; EC 7.5.2.7]
- rbsD (ECRM13514_4810): Ribose ABC transport system, high affinity permease RbsD [K06726; EC 5.4.99.62]
- araF (ECRM13514_2409): L-arabinose-binding periplasmic protein [K10537]
- araH (ECRM13514_2407): L-arabinose transport system permease protein [K10538]
- araG (ECRM13514_2408): L-arabinose transport ATP-binding protein AraG [K10539; EC 7.5.2.12]
- ytfQ (ECRM13514_5491): Putative sugar ABC transport system, periplasmic binding protein YtfQ precursor [K23508]
- ytfT (ECRM13514_5493): Putative sugar ABC transport system, permease protein YtfT [K23509]
- yjfF (ECRM13514_5494): Putative sugar ABC transport system, permease protein YjfF [K23509]
- ECRM13514_5492: Putative sugar ABC transport system, ATP-binding protein YtfR [K10820; EC 7.5.2.9]
- mglB (ECRM13514_2913): Galactose/methyl galactoside ABC transport system, D-galactose-binding periplasmic protein MglB [K10540]
- mglC (ECRM13514_2911): Galactose/methyl galactoside ABC transport system, permease protein MglC [K10541]
- mglA (ECRM13514_2912): Galactose/methyl galactoside ABC transport system, ATP-binding protein MglA [K10542; EC 7.5.2.11]
- xylF (ECRM13514_4564): Xylose ABC transporter, periplasmic xylose-binding protein XylF [K10543]
- xylH (ECRM13514_4566): Xylose ABC transporter, permease protein XylH [K10544]
- xylG (ECRM13514_4565): D-xylose transport ATP-binding protein XylG [K10545; EC 7.5.2.10]
- ugpB (ECRM13514_4402): Glycerol-3-phosphate ABC transporter, periplasmic glycerol-3-phosphate-binding protein [K05813]
- ugpA (ECRM13514_4401): Glycerol-3-phosphate ABC transporter, permease protein UgpA [K05814]
- ugpE (ECRM13514_4400): Glycerol-3-phosphate ABC transporter, permease protein UgpE [K05815]
- ugpC (ECRM13514_4399): Glycerol-3-phosphate ABC transporter, ATP-binding protein UgpC [K05816; EC 7.6.2.10]
- pstS_2 (ECRM13514_4789): Phosphate ABC transporter, periplasmic phosphate-binding protein PstS [K02040]
- pstC (ECRM13514_4788): Phosphate transport system permease protein PstC [K02037]
- pstA (ECRM13514_4787): Phosphate transport system permease protein PstA [K02038]
- pstB (ECRM13514_4786): Phosphate transport ATP-binding protein PstB [K02036; EC 7.3.2.1]
- phnD (ECRM13514_5320): Phosphonate ABC transporter phosphate-binding periplasmic component [K02044]
- phnE (ECRM13514_5319): Phosphonate ABC transporter permease protein phnE [K02042]
- phnC (ECRM13514_5321): Phosphonate ABC transporter ATP-binding protein [K02041; EC 7.3.2.2]
- argT (ECRM13514_3067): Lysine-arginine-ornithine-binding periplasmic protein precursor [K10013]
- hisM (ECRM13514_3064): Histidine ABC transporter, permease protein HisM [K10015]
- hisQ (ECRM13514_3065): Histidine ABC transporter, permease protein HisQ [K10016]
- hisP (ECRM13514_3063): Histidine ABC transporter, ATP-binding protein HisP [K10017; EC 7.4.2.1]
- hisJ (ECRM13514_3066): Histidine ABC transporter, histidine-binding periplasmic protein precursor HisJ [K10014]
- glnH (ECRM13514_0888): Glutamine ABC transporter, periplasmic glutamine-binding protein [K10036]
- glnP (ECRM13514_0887): Glutamate transport membrane-spanning protein [K10037]
- glnQ (ECRM13514_0886): Glutamate transport ATP-binding protein [K10038; EC 7.4.2.1]
- artJ (ECRM13514_0943): Arginine ABC transporter, periplasmic arginine-binding protein ArtJ [K09996]
- artI (ECRM13514_0947): Arginine ABC transporter, periplasmic arginine-binding protein ArtI [K09997]
- artM (ECRM13514_0945): Arginine ABC transporter, permease protein ArtM [K09998]
- artQ (ECRM13514_0946): arginine transporter permease subunit ArtQ [K09999]
- artP (ECRM13514_0948): Arginine ABC transporter, ATP-binding protein ArtP [K10000; EC 7.4.2.1]
- ybeJ (ECRM13514_0679): Glutamate Aspartate periplasmic binding protein precursor GltI [K10001]
- gltK (ECRM13514_0677): Glutamate Aspartate transport system permease protein GltK [K10002]
- gltJ (ECRM13514_0678): Glutamate Aspartate transport system permease protein GltJ [K10003]
- gltL (ECRM13514_0676): Glutamate Aspartate transport ATP-binding protein GltL [K10004; EC 7.4.2.1]
- yhdW (ECRM13514_4225): Glutamate Aspartate periplasmic binding protein precursor GltI [K09969]
- yhdX (ECRM13514_4226): Glutamate Aspartate transport system permease protein GltJ [K09970]
- yhdY (ECRM13514_4227): Glutamate Aspartate transport system permease protein [K09971]
- yhdZ (ECRM13514_4228): ABC-type polar amino acid transport system, ATPase component [K09972; EC 7.4.2.1]
- fliY (ECRM13514_2479): Cystine ABC transporter, periplasmic cystine-binding protein FliY [K02424]
- yecS (ECRM13514_2477): Cystine ABC transporter, permease protein [K10009]
- yecC (ECRM13514_2476): Cystine ABC transporter, ATP-binding protein [K10010; EC 7.4.2.1]
- livK (ECRM13514_4409): High-affinity leucine-specific transport system, periplasmic binding protein LivK [K01999]
- livJ (ECRM13514_4414): Branched-chain amino acid ABC transporter, amino acid-binding protein [K01999]
- livH (ECRM13514_4408): High-affinity branched-chain amino acid transport system permease protein LivH [K01997]
- livM (ECRM13514_4407): Branched-chain amino acid transport system permease protein LivM [K01998]
- livG (ECRM13514_4406): Branched-chain amino acid transport ATP-binding protein LivG [K01995]
- livF (ECRM13514_4405): Branched-chain amino acid transport ATP-binding protein LivF [K01996]
- metQ (ECRM13514_0206): Methionine ABC transporter substrate-binding protein [K02073]
- nlpA (ECRM13514_4725): Methionine ABC transporter substrate-binding protein [K02073]
- yaeE (ECRM13514_0207): Methionine ABC transporter permease protein [K02072]
- metN (ECRM13514_0208): Methionine ABC transporter ATP-binding protein [K02071]
- oppA (ECRM13514_1610): Oligopeptide ABC transporter, periplasmic oligopeptide-binding protein OppA [K15580]
- mppA (ECRM13514_1759): Periplasmic Murein Peptide-Binding Protein MppA [K15580]
- oppB (ECRM13514_1611): Oligopeptide transport system permease protein OppB [K15581]
- oppC (ECRM13514_1612): Oligopeptide transport system permease protein OppC [K15582]
- oppD (ECRM13514_1613): Oligopeptide transport ATP-binding protein OppD [K15583]
- oppF (ECRM13514_1614): Oligopeptide transport ATP-binding protein OppF [K10823]
- dppA (ECRM13514_4534): Dipeptide-binding ABC transporter, periplasmic substrate-binding component [K12368]
- dppB_2 (ECRM13514_4533): Dipeptide transport system permease protein DppB [K12369]
- dppC_2 (ECRM13514_4532): Dipeptide transport system permease protein DppC [K12370]
- dppD_2 (ECRM13514_4531): Dipeptide transport ATP-binding protein DppD [K12371]
- dppF_2 (ECRM13514_4530): Dipeptide transport ATP-binding protein DppF [K12372]
- sapA (ECRM13514_1718): Peptide transport periplasmic protein sapA [K19226]
- sapB (ECRM13514_1717): Peptide transport system permease protein sapB [K19227]
- sapC (ECRM13514_1716): Peptide transport system permease protein sapC [K19228]
- sapD (ECRM13514_1715): Peptide transport system ATP-binding protein SapD [K19229]
- sapF (ECRM13514_1714): Peptide transport system ATP-binding protein sapF [K19230]
- nikA (ECRM13514_4449): Nickel ABC transporter, periplasmic nickel-binding protein NikA [K15584]
- nikB (ECRM13514_4450): Nickel transport system permease protein NikB [K15585]
- nikC (ECRM13514_4451): Nickel transport system permease protein NikC [K15586]
- nikD (ECRM13514_4452): Nickel transport ATP-binding protein NikD [K15587; EC 7.2.2.11]
- nikE (ECRM13514_4453): Nickel transport ATP-binding protein NikE [K10824; EC 7.2.2.11]
- Dipeptide-binding ABC transporter (ECRM13514_0907): Putative hemin-binding lipoprotein [K13889]
- ECRM13514_0908: Oligopeptide transport system permease protein OppB [K13890]
- ECRM13514_0909: Dipeptide transport system permease protein DppC [K13891]
- ECRM13514_0906: glutathione transporter ATP-binding protein [K13892]
- yejA (ECRM13514_2941): ABC transporter, periplasmic substrate-binding protein [K13893]
- yejB (ECRM13514_2942): Oligopeptide transport system permease protein [K13894]
- yejE (ECRM13514_2943): Oligopeptide transport system permease protein OppC [K13895]
- yejF (ECRM13514_2944): Putative ABC transporter ATP-binding protein [K13896]
- fecB (ECRM13514_3861): Iron(III) dicitrate transport system, periplasmic iron-binding protein FecB [K23181]
- fecD (ECRM13514_3863): Iron(III) dicitrate transport system permease protein FecD [K23182]
- fecC (ECRM13514_3862): Iron(III) dicitrate transport system permease protein FecC [K23183]
- fecE (ECRM13514_3864): Iron(III) dicitrate transport ATP-binding protein FecE [K23184; EC 7.2.2.18]
- fepB (ECRM13514_0614): Ferric enterobactin-binding periplasmic protein FepB [K23185]
- fepD (ECRM13514_0612): Ferric enterobactin transport system permease protein FepD [K23186]
- fepG (ECRM13514_0611): Ferric enterobactin transport system permease protein FepG [K23187]
- fepC (ECRM13514_0610): Ferric enterobactin transport ATP-binding protein FepC [K23188; EC 7.2.2.17, 7.2.2.-]
- fhuD (ECRM13514_0159): Ferric hydroxamate ABC transporter , periplasmic substrate binding protein FhuD [K23227]
- fhuB (ECRM13514_0160): Ferric hydroxamate ABC transporter, permease component FhuB [K23228]
- fhuC (ECRM13514_0158): Ferric hydroxamate ABC transporter, ATP-binding protein FhuC [K10829; EC 7.2.2.16]
- yadT (ECRM13514_0165): Vitamin B12 ABC transporter, B12-binding component BtuF [K06858]
- btuC (ECRM13514_2208): Vitamin B12 ABC transporter, permease component BtuC [K06073]
- btuD (ECRM13514_2206): Vitamin B12 ABC transporter, ATPase component BtuD [K06074; EC 7.6.2.8]
- znuA (ECRM13514_2365): Zinc ABC transporter, periplasmic-binding protein ZnuA [K09815]
- znuB (ECRM13514_2367): Zinc ABC transporter, inner membrane permease protein ZnuB [K09816]
- znuC (ECRM13514_2366): Zinc ABC transporter, ATP-binding protein ZnuC [K09817; EC 7.2.2.20]
- ECRM13514_3808: Transmembrane component of energizing module of queuosine-regulated ECF transporter [K16785]
- ECRM13514_3809: ATPase component of energizing module of queuosine-regulated ECF transporter [K16786; EC 7.-.-.-]
- ECRM13514_3810: ATPase component of energizing module of queuosine-regulated ECF transporter [K16787; EC 7.-.-.-]
- lsrB (ECRM13514_1875): Autoinducer 2 (AI-2) ABC transport system, periplasmic AI-2 binding protein LsrB [K10555]
- lsrC (ECRM13514_1877): Autoinducer 2 (AI-2) ABC transport system, membrane channel protein LsrC [K10556]
- lsrD (ECRM13514_1876): Autoinducer 2 (AI-2) ABC transport system, membrane channel protein LsrD [K10557]
- ECRM13514_1878: Autoinducer 2 (AI-2) ABC transport system, fused AI2 transporter subunits and ATP-binding component [K10558]
- lolC (ECRM13514_1409): Lipoprotein releasing system transmembrane protein LolC [K09808]
- lolE (ECRM13514_1411): Lipoprotein releasing system transmembrane protein LolE [K09808]
- lolD (ECRM13514_1410): Lipoprotein releasing system ATP-binding protein LolD [K09810; EC 7.6.2.-]
- ccmD (ECRM13514_2960): Cytochrome c-type biogenesis protein CcmD, interacts with CcmCE [K02196]
- ccmC (ECRM13514_2961): Cytochrome c-type biogenesis protein CcmC, putative heme lyase for CcmE [K02195]
- ccmB (ECRM13514_2962): ABC transporter involved in cytochrome c biogenesis, CcmB subunit [K02194]
- ccmA (ECRM13514_2963): ABC transporter involved in cytochrome c biogenesis, ATPase component CcmA [K02193; EC 7.6.2.5]
- yghP1 (ECRM13514_3883): Permease Ygh-P1, YjgP/YjgQ family [K07091]
- yjgP (ECRM13514_5527): putative permease [K07091]
- yghP2 (ECRM13514_3882): Permease Ygh-P2, YjgP/YjgQ family [K11720]
- yjgQ (ECRM13514_5528): putative Permease [K11720]
- yhbG (ECRM13514_4160): Lipopolysaccharide ABC transporter, ATP-binding protein LptB [K06861; EC 7.5.2.5]
- ftsX (ECRM13514_4416): Cell division protein FtsX [K09811]
- ftsE (ECRM13514_4417): Cell division transporter, ATP-binding protein FtsE [K09812]
- msbA (ECRM13514_1019): Lipid A export ATP-binding/permease protein MsbA [K11085; EC 7.5.2.6]
- mdlA (ECRM13514_0395): ATP-binding component of a transport system [K18889]
- mdlB (ECRM13514_0394): Multidrug resistance-like ATP-binding protein mdlB [K18890]
- hlyB (ECRM13514_5795): hemolysin transport protein [K11004]
- ECRM13514_0352: Putative ATP-binding component of a transport system [K12541]
- cydC (ECRM13514_0990): Transport ATP-binding protein CydC [K16012]
- cydD (ECRM13514_0991): Transport ATP-binding protein CydD [K16013]
- ybjZ (ECRM13514_0964): Macrolide export ATP-binding/permease protein MacB [K05685; EC 7.6.2.-]
- yojI (ECRM13514_2973): Putative ATP-binding component of a transport system [K06159]
- yddA (ECRM13514_1898): putative ABC transporter ATP-binding protein yddA [K02471]

Compounds on the reference map, across all species
Orthophosphate; L-Glutamate; D-Glucose; Heme; Manganese; Glycine; Zinc cation; L-Alanine; L-Lysine; L-Aspartate; Glutathione; Sulfate; L-Arginine; L-Glutamine; L-Serine; Copper; L-Ornithine; L-Phenylalanine; Urea; Nitrite; Sucrose; sn-Glycerol 3-phosphate; D-Fructose; Oligopeptide; Dipeptide; Choline; Glycerol; Biotin; D-Ribose; L-Leucine; Putrescine; L-Histidine; myo-Inositol; N-Acetyl-D-glucosamine; L-Proline; L-Amino acid; D-Mannose; Cobalt ion; D-Xylose; L-Valine; Cellobiose; L-Threonine; Maltose; Adenosine; Lactose; Nitrate; Taurine; Riboflavin; L-Arabinose; HCO3-; Nickel; Inosine; Uridine; Spermidine; Thiosulfate; Deoxyguanosine; D-Galacturonate; Lipopolysaccharide; Thiamine; Xylitol; Guanosine; Mannitol; L-Isoleucine; 5-Aminolevulinate; Pectate; Cytidine; Carnitine; L-Cystine; Raffinose; Erythritol; Deoxyuridine; Deoxyadenosine; Betaine; D-Sorbitol; D-Methionine; Phospholipid; Deoxycytidine; Choline sulfate; Cyclomaltodextrin; alpha,alpha-Trehalose; Orthophosphoric monoester; Hydroxyproline; Inositol 1-phosphate; 4-Trimethylammoniobutanoate; 4-Amino-5-hydroxymethyl-2-methylpyrimidine; Sodium cation; Cyanate; D-Allose; Phthalate; Xylobiose; Bacitracin; Chitobiose; Nopaline; D-Rhamnose; Xanthosine; Lipoprotein; Maltotriose; Maltodextrin; Oleandomycin; Isomaltotriose; Digalacturonate; 2-Aminoethylphosphonate; Galactose oligosaccharide; Methyl beta-D-galactoside; (E)-4-(Trimethylammonio)but-2-enoate; Octopine; Ciprofloxacin; Melibiose; Deoxyinosine; Vitamin B12; Fe(III)hydroxamate; Fe(III)dicitrate; Fe-enterobactin; Molybdate; Norfloxacin; Capsular polysaccharide; Lipo-oligosaccharide; Teichoic acid; Hemine; Sparfloxacin; Moxifloxacin; Polymyxin B; Colistin sulfate; Fe2+; Fe3+; Alkanesulfonate; Coelichelin; AI-2; Mannopine; Nickel(2+); N-Formyl-4-amino-5-aminomethyl-2-methylpyrimidine; alpha-1,5-L-Arabinobiose; alpha-1,5-L-Arabinotriose; alpha-1,5-L-Arabinotetraose; Aldotetraouronic acid; Tungstate; D-Galactofuranose; S-Methyl-L-cysteine; Maltotetraose
